peptidoglycan recycling I in an organism or community that the file does not name
Subsystem of output_orthofinder_from_IAI1 (PaulineGHG/aucomana), a genome-scale metabolic model of an organism or community that the file does not name. It holds 10 reactions and 14 genes.

1. fused N-acetyl glucosamine-1-phosphate uridyltransferase; glucosamine-1-phosphate acetyl transferase
   UTP + H+ + N-acetyl-α-D-glucosamine 1-phosphate → UDP-N-acetyl-α-D-glucosamine + diphosphate  (cytosol)
   Genes: UTI89_C4282

2. UDP-N-acetylglucosamine 1-carboxyvinyltransferase
   UDP-N-acetyl-α-D-glucosamine + phosphoenolpyruvate → UDP-N-acetyl-α-D-glucosamine-enolpyruvate + phosphate  (cytosol)
   Genes: UTI89_C3623

3. UDP-N-acetylenolpyruvoylglucosamine reductase, FAD-binding
   H+ + NADPH + UDP-N-acetyl-α-D-glucosamine-enolpyruvate → NADP+ + UDP-N-acetyl-α-D-muramate  (cytosol)
   Genes: UTI89_C3804

4. UDP-N-acetylmuramate:L-alanyl-gamma-D-glutamyl- meso-diaminopimelate ligase
   UDP-N-acetyl-α-D-muramate + L-alanyl-γ-D-glutamyl-meso-diaminopimelate + ATP → H+ + UDP-N-acetyl-α-D-muramoyl-L-alanyl-γ-D-glutamyl-meso-2,6-diaminopimelate + ADP + phosphate  (cytosol)
   Genes: UTI89_C4837

5. N-acetylglucosamine-6-phosphate deacetylase
   N-acetyl-D-glucosamine 6-phosphate + H2O → D-glucosamine 6-phosphate + acetate  (cytosol)
   Genes: (UTI89_C0671) or (UTI89_C3566)

6. phosphoglucosamine mutase
   D-glucosamine 6-phosphate ⇌ α-D-glucosamine 1-phosphate  (cytosol)
   Genes: UTI89_C3608

7. N-acetylmuramoyl-l-alanine amidase II
   GlcNAc-1,6-anhMurNAc-L-Ala-γ-D-Glu-DAP-D-Ala + H2O → N-acetyl-β-D-glucosamine-1,6-anhydro-N-acetyl-β-D-muramate + L-alanyl-γ-D-glutamyl-meso-2,6-diaminopimeloyl-D-alanine  (cytosol)
   Genes: (UTI89_C0118) or (UTI89_C4769) or (UTI89_C3218) or (UTI89_C2768)

8. beta N-acetyl-glucosaminidase
   N-acetyl-β-D-glucosamine-1,6-anhydro-N-acetyl-β-D-muramate + H2O → N-acetyl-β-D-glucosamine + 1,6-anhydro-N-acetyl-β-muramate  (cytosol)
   Genes: UTI89_C1235

9. anhydro-N-acetylmuramic acid kinase
   1,6-anhydro-N-acetyl-β-muramate + ATP + H2O → H+ + N-acetyl-D-muramate 6-phosphate + ADP  (cytosol)
   Genes: UTI89_C1831

10. L,D-carboxypeptidase A
   L-alanyl-γ-D-glutamyl-meso-2,6-diaminopimeloyl-D-alanine + H2O → L-alanyl-γ-D-glutamyl-meso-diaminopimelate + D-alanine  (cytosol)
   Genes: UTI89_C1378

Genes: UTI89_C3608, UTI89_C4282, UTI89_C0671, UTI89_C3566, UTI89_C4837, UTI89_C1831, UTI89_C0118, UTI89_C4769, UTI89_C3218, UTI89_C2768, UTI89_C1235, UTI89_C1378, UTI89_C3623, UTI89_C3804